Galactose metabolism in Prevotella intermedia ATCC 25611 DSM 20706
Subsystem of EMBL GEMs Prevotella intermedia ATCC 25611 DSM 20706, a genome-scale metabolic model of Prevotella intermedia ATCC 25611 DSM 20706. It holds 3 reactions.
The model file names no subsystems; reactions are grouped by the subsystem or pathway that their identifiers have in BiGG, VMH, KEGG or MetaCyc, so a group may be only a fragment of its pathway.

1. Galactose 1 phosphate uridylyltransferase (GALT), EC 2.7.7.64
   Alpha-D-Galactose 1-phosphate + H+ + UTP <=> Diphosphate + UDPgalactose  (cytosol)

2. Beta-glucuronidase (tryptophanyl) (GLCAASE3)
   H2O + Tryptophanyl-beta-D-glucuronide => D-Glucuronate + H+ + L-Tryptophan  (cytosol)

3. Glucuronosyltransferase (tryptophanyl) (GLCURT)
   L-Tryptophan + UDP-D-glucuronate <=> UDP + Tryptophanyl-beta-D-glucuronide  (cytosol)